One subsystem of pcSecKmarx_NG (edkerk/pcSecYeastSpecies), a genome-scale metabolic model of an organism or community that the file does not name: 21501 reactions and 269 genes (part 3 of 104).
The model file names no subsystems; reactions are grouped by the subsystem or pathway that their identifiers have in BiGG, VMH, KEGG or MetaCyc, so a group may be only a fragment of its pathway.

reaction | equation | compartment | EC | gene rule | PMID
KLMA 10311 OG M1 M9 ERAD misfold sec Kar2p complex | 13 H2O[endoplasmic reticulum] + 13 ATP [endoplasmic reticulum] + KLMA_10311_OG_M1_M9 [endoplasmic reticulum] -> 13 H+[endoplasmic reticulum] + 13 phosphate [endoplasmic reticulum] + 13 ADP [endoplasmic reticulum] + KLMA_10311_OG_M1_M9_misf [endoplasmic reticulum] | several | - | - | -
KLMA_10350_ERNG_NG_OSTC_complex ER N-glycosylation | 3 Glucose(3)Mannose(9)GlucoseNAc(2)-PP-dolichol [endoplasmic reticulum] + KLMA_10350 [endoplasmic reticulum] -> 3 dolichyl phosphate[endoplasmic reticulum] + KLMA_10350_G3M9 [endoplasmic reticulum] | several | - | - | -
KLMA_10350_ERNG_FLI_NG_Cwh41p_complex ER Glycan trimming I | 3 H2O[endoplasmic reticulum] + KLMA_10350_G3M9 [endoplasmic reticulum] -> 3 D-glucose[endoplasmic reticulum] + KLMA_10350_G2M9 [endoplasmic reticulum] | several | - | - | -
KLMA_10350_ERNG_FLII_NG_Rot2p_complex ER Glycan trimming II | 3 H2O[endoplasmic reticulum] + KLMA_10350_G2M9 [endoplasmic reticulum] -> 3 D-glucose[endoplasmic reticulum] + KLMA_10350_G1M9 [endoplasmic reticulum] | several | - | - | -
KLMA_10350_ERNG_FLIII_NG_Rot2p_complex ER Glycan trimming III | 3 H2O[endoplasmic reticulum] + KLMA_10350_G1M9 [endoplasmic reticulum] -> 3 D-glucose[endoplasmic reticulum] + KLMA_10350_M9 [endoplasmic reticulum] | several | - | - | -
KLMA_10350_ERNG_FLIV_NG_Mns1p_complex ER demanosylation I | 3 H2O[endoplasmic reticulum] + KLMA_10350_M9 [endoplasmic reticulum] -> 3 D-mannose [endoplasmic reticulum] + KLMA_10350_M8 [endoplasmic reticulum] | several | - | - | -
KLMA_10350_M8_s_COPII_normal_ERGL1A_sec_Sec12p_Sar1p_Sec23p_Sec24p_Erv29p_Bet1p_Bos1p_complex Pre budding complex forming for soluble proteins | H2O[endoplasmic reticulum] + GTP [endoplasmic reticulum] + KLMA_10350_M8 [endoplasmic reticulum] -> H+[endoplasmic reticulum] + GDP [endoplasmic reticulum] + phosphate [endoplasmic reticulum] + KLMA_10350_M8_COP_coated [endoplasmic reticulum] | several | - | - | -
KLMA_10350_M8_COPII_common_ERGLA_Sec12p_Sar1p_Sec23p_Sec24p_Erv29p COPII formation | KLMA_10350_M8_COP_coated [endoplasmic reticulum] -> KLMA 10350 M8 COP coated [cytoplasm] | several | - | - | -
KLMA_10350_M8_COPII_common_ERGLA_Ypt1p_Uso1p_bug1p_Bet3p_Bet5p_Trs20p_Trs23p_Trs31p_Trs33p COPII fusion | H2O [cytoplasm] + GTP [cytoplasm] + KLMA 10350 M8 COP coated [cytoplasm] -> H+ [cytoplasm] + phosphate [cytoplasm] + GDP [cytoplasm] + KLMA 10350 M8[Golgi] [Golgi] | several | - | - | -
KLMA 10350 M9 ERAD misfold sec Kar2p complex | 11 H2O[endoplasmic reticulum] + 11 ATP [endoplasmic reticulum] + KLMA_10350_M9 [endoplasmic reticulum] -> 11 H+[endoplasmic reticulum] + 11 phosphate [endoplasmic reticulum] + 11 ADP [endoplasmic reticulum] + KLMA_10350_M9_misf [endoplasmic reticulum] | several | - | - | -
KLMA_10370_OG_M1_ERNG_NG_OSTC_complex ER N-glycosylation | 2 Glucose(3)Mannose(9)GlucoseNAc(2)-PP-dolichol [endoplasmic reticulum] + KLMA_10370_OG_M1 [endoplasmic reticulum] -> 2 dolichyl phosphate[endoplasmic reticulum] + KLMA_10370_OG_M1_G3M9 [endoplasmic reticulum] | several | - | - | -
KLMA_10370_OG_M1_ERNG_FLI_NG_Cwh41p_complex ER Glycan trimming I | 2 H2O[endoplasmic reticulum] + KLMA_10370_OG_M1_G3M9 [endoplasmic reticulum] -> 2 D-glucose[endoplasmic reticulum] + KLMA_10370_OG_M1_G2M9 [endoplasmic reticulum] | several | - | - | -
KLMA_10370_OG_M1_ERNG_FLII_NG_Rot2p_complex ER Glycan trimming II | 2 H2O[endoplasmic reticulum] + KLMA_10370_OG_M1_G2M9 [endoplasmic reticulum] -> 2 D-glucose[endoplasmic reticulum] + KLMA_10370_OG_M1_G1M9 [endoplasmic reticulum] | several | - | - | -
KLMA_10370_OG_M1_ERNG_FLIII_NG_Rot2p_complex ER Glycan trimming III | 2 H2O[endoplasmic reticulum] + KLMA_10370_OG_M1_G1M9 [endoplasmic reticulum] -> 2 D-glucose[endoplasmic reticulum] + KLMA_10370_OG_M1_M9 [endoplasmic reticulum] | several | - | - | -
KLMA_10370_OG_M1_ERNG_FLIV_NG_Mns1p_complex ER demanosylation I | 2 H2O[endoplasmic reticulum] + KLMA_10370_OG_M1_M9 [endoplasmic reticulum] -> 2 D-mannose [endoplasmic reticulum] + KLMA_10370_OG_M1_M8 [endoplasmic reticulum] | several | - | - | -
KLMA_10370_OG_M1_M8_COPII_TransM_ERGL1B_sec_Sec12p_Sar1p_Sec23p_Sec24p_Bet1p_Bos1p_complex Pre budding complex forming for soluble proteins | H2O[endoplasmic reticulum] + GTP [endoplasmic reticulum] + KLMA_10370_OG_M1_M8 [endoplasmic reticulum] -> H+[endoplasmic reticulum] + GDP [endoplasmic reticulum] + phosphate [endoplasmic reticulum] + KLMA_10370_OG_M1_M8_COP_coated [endoplasmic reticulum] | several | - | - | -
KLMA_10370_OG_M1_M8_COPII_common_ERGLA_Sec12p_Sar1p_Sec23p_Sec24p_Erv29p COPII formation | KLMA_10370_OG_M1_M8_COP_coated [endoplasmic reticulum] -> KLMA 10370 OG M1 M8 COP coated [cytoplasm] | several | - | - | -
KLMA_10370_OG_M1_M8_COPII_common_ERGLA_Ypt1p_Uso1p_bug1p_Bet3p_Bet5p_Trs20p_Trs23p_Trs31p_Trs33p COPII fusion | H2O [cytoplasm] + GTP [cytoplasm] + KLMA 10370 OG M1 M8 COP coated [cytoplasm] -> H+ [cytoplasm] + phosphate [cytoplasm] + GDP [cytoplasm] + KLMA 10370 OG M1 M8[Golgi] [Golgi] | several | - | - | -
KLMA 10370 OG M1 M9 ERAD misfold sec Kar2p complex | 11 H2O[endoplasmic reticulum] + 11 ATP [endoplasmic reticulum] + KLMA_10370_OG_M1_M9 [endoplasmic reticulum] -> 11 H+[endoplasmic reticulum] + 11 phosphate [endoplasmic reticulum] + 11 ADP [endoplasmic reticulum] + KLMA_10370_OG_M1_M9_misf [endoplasmic reticulum] | several | - | - | -
KLMA_10498_ERNG_NG_OSTC_complex ER N-glycosylation | 3 Glucose(3)Mannose(9)GlucoseNAc(2)-PP-dolichol [endoplasmic reticulum] + KLMA_10498 [endoplasmic reticulum] -> 3 dolichyl phosphate[endoplasmic reticulum] + KLMA_10498_G3M9 [endoplasmic reticulum] | several | - | - | -
KLMA_10498_ERNG_FLI_NG_Cwh41p_complex ER Glycan trimming I | 3 H2O[endoplasmic reticulum] + KLMA_10498_G3M9 [endoplasmic reticulum] -> 3 D-glucose[endoplasmic reticulum] + KLMA_10498_G2M9 [endoplasmic reticulum] | several | - | - | -
KLMA_10498_ERNG_FLII_NG_Rot2p_complex ER Glycan trimming II | 3 H2O[endoplasmic reticulum] + KLMA_10498_G2M9 [endoplasmic reticulum] -> 3 D-glucose[endoplasmic reticulum] + KLMA_10498_G1M9 [endoplasmic reticulum] | several | - | - | -
KLMA_10498_ERNG_FLIII_NG_Rot2p_complex ER Glycan trimming III | 3 H2O[endoplasmic reticulum] + KLMA_10498_G1M9 [endoplasmic reticulum] -> 3 D-glucose[endoplasmic reticulum] + KLMA_10498_M9 [endoplasmic reticulum] | several | - | - | -
KLMA_10498_ERNG_FLIV_NG_Mns1p_complex ER demanosylation I | 3 H2O[endoplasmic reticulum] + KLMA_10498_M9 [endoplasmic reticulum] -> 3 D-mannose [endoplasmic reticulum] + KLMA_10498_M8 [endoplasmic reticulum] | several | - | - | -
KLMA_10498_M8_COPII_TransM_ERGL1B_sec_Sec12p_Sar1p_Sec23p_Sec24p_Bet1p_Bos1p_complex Pre budding complex forming for soluble proteins | H2O[endoplasmic reticulum] + GTP [endoplasmic reticulum] + KLMA_10498_M8 [endoplasmic reticulum] -> H+[endoplasmic reticulum] + GDP [endoplasmic reticulum] + phosphate [endoplasmic reticulum] + KLMA_10498_M8_COP_coated [endoplasmic reticulum] | several | - | - | -
KLMA_10498_M8_COPII_common_ERGLA_Sec12p_Sar1p_Sec23p_Sec24p_Erv29p COPII formation | KLMA_10498_M8_COP_coated [endoplasmic reticulum] -> KLMA 10498 M8 COP coated [cytoplasm] | several | - | - | -
KLMA_10498_M8_COPII_common_ERGLA_Ypt1p_Uso1p_bug1p_Bet3p_Bet5p_Trs20p_Trs23p_Trs31p_Trs33p COPII fusion | H2O [cytoplasm] + GTP [cytoplasm] + KLMA 10498 M8 COP coated [cytoplasm] -> H+ [cytoplasm] + phosphate [cytoplasm] + GDP [cytoplasm] + KLMA 10498 M8[Golgi] [Golgi] | several | - | - | -
KLMA 10498 M9 ERAD misfold sec Kar2p complex | 14 H2O[endoplasmic reticulum] + 14 ATP [endoplasmic reticulum] + KLMA_10498_M9 [endoplasmic reticulum] -> 14 H+[endoplasmic reticulum] + 14 phosphate [endoplasmic reticulum] + 14 ADP [endoplasmic reticulum] + KLMA_10498_M9_misf [endoplasmic reticulum] | several | - | - | -
KLMA_10508_ERNG_NG_OSTC_complex ER N-glycosylation | Glucose(3)Mannose(9)GlucoseNAc(2)-PP-dolichol [endoplasmic reticulum] + KLMA_10508 [endoplasmic reticulum] -> dolichyl phosphate[endoplasmic reticulum] + KLMA_10508_G3M9 [endoplasmic reticulum] | several | - | - | -
KLMA_10508_ERNG_FLI_NG_Cwh41p_complex ER Glycan trimming I | H2O[endoplasmic reticulum] + KLMA_10508_G3M9 [endoplasmic reticulum] -> D-glucose[endoplasmic reticulum] + KLMA_10508_G2M9 [endoplasmic reticulum] | several | - | - | -
KLMA_10508_ERNG_FLII_NG_Rot2p_complex ER Glycan trimming II | H2O[endoplasmic reticulum] + KLMA_10508_G2M9 [endoplasmic reticulum] -> D-glucose[endoplasmic reticulum] + KLMA_10508_G1M9 [endoplasmic reticulum] | several | - | - | -
KLMA_10508_ERNG_FLIII_NG_Rot2p_complex ER Glycan trimming III | H2O[endoplasmic reticulum] + KLMA_10508_G1M9 [endoplasmic reticulum] -> D-glucose[endoplasmic reticulum] + KLMA_10508_M9 [endoplasmic reticulum] | several | - | - | -
KLMA_10508_ERNG_FLIV_NG_Mns1p_complex ER demanosylation I | H2O[endoplasmic reticulum] + KLMA_10508_M9 [endoplasmic reticulum] -> D-mannose [endoplasmic reticulum] + KLMA_10508_M8 [endoplasmic reticulum] | several | - | - | -
KLMA_10508_M8_s_COPII_normal_ERGL1A_sec_Sec12p_Sar1p_Sec23p_Sec24p_Erv29p_Bet1p_Bos1p_complex Pre budding complex forming for soluble proteins | H2O[endoplasmic reticulum] + GTP [endoplasmic reticulum] + KLMA_10508_M8 [endoplasmic reticulum] -> H+[endoplasmic reticulum] + GDP [endoplasmic reticulum] + phosphate [endoplasmic reticulum] + KLMA_10508_M8_COP_coated [endoplasmic reticulum] | several | - | - | -
KLMA_10508_M8_COPII_common_ERGLA_Sec12p_Sar1p_Sec23p_Sec24p_Erv29p COPII formation | KLMA_10508_M8_COP_coated [endoplasmic reticulum] -> KLMA 10508 M8 COP coated [cytoplasm] | several | - | - | -
KLMA_10508_M8_COPII_common_ERGLA_Ypt1p_Uso1p_bug1p_Bet3p_Bet5p_Trs20p_Trs23p_Trs31p_Trs33p COPII fusion | H2O [cytoplasm] + GTP [cytoplasm] + KLMA 10508 M8 COP coated [cytoplasm] -> H+ [cytoplasm] + phosphate [cytoplasm] + GDP [cytoplasm] + KLMA 10508 M8[Golgi] [Golgi] | several | - | - | -
KLMA 10508 M9 ERAD misfold sec Kar2p complex | 15 H2O[endoplasmic reticulum] + 15 ATP [endoplasmic reticulum] + KLMA_10508_M9 [endoplasmic reticulum] -> 15 H+[endoplasmic reticulum] + 15 phosphate [endoplasmic reticulum] + 15 ADP [endoplasmic reticulum] + KLMA_10508_M9_misf [endoplasmic reticulum] | several | - | - | -
KLMA_10516_ERNG_NG_OSTC_complex ER N-glycosylation | Glucose(3)Mannose(9)GlucoseNAc(2)-PP-dolichol [endoplasmic reticulum] + KLMA_10516 [endoplasmic reticulum] -> dolichyl phosphate[endoplasmic reticulum] + KLMA_10516_G3M9 [endoplasmic reticulum] | several | - | - | -
KLMA_10516_ERNG_FLI_NG_Cwh41p_complex ER Glycan trimming I | H2O[endoplasmic reticulum] + KLMA_10516_G3M9 [endoplasmic reticulum] -> D-glucose[endoplasmic reticulum] + KLMA_10516_G2M9 [endoplasmic reticulum] | several | - | - | -
KLMA_10516_ERNG_FLII_NG_Rot2p_complex ER Glycan trimming II | H2O[endoplasmic reticulum] + KLMA_10516_G2M9 [endoplasmic reticulum] -> D-glucose[endoplasmic reticulum] + KLMA_10516_G1M9 [endoplasmic reticulum] | several | - | - | -
KLMA_10516_ERNG_FLIII_NG_Rot2p_complex ER Glycan trimming III | H2O[endoplasmic reticulum] + KLMA_10516_G1M9 [endoplasmic reticulum] -> D-glucose[endoplasmic reticulum] + KLMA_10516_M9 [endoplasmic reticulum] | several | - | - | -
KLMA_10516_ERNG_FLIV_NG_Mns1p_complex ER demanosylation I | H2O[endoplasmic reticulum] + KLMA_10516_M9 [endoplasmic reticulum] -> D-mannose [endoplasmic reticulum] + KLMA_10516_M8 [endoplasmic reticulum] | several | - | - | -
KLMA_10516_M8_s_COPII_normal_ERGL1A_sec_Sec12p_Sar1p_Sec23p_Sec24p_Erv29p_Bet1p_Bos1p_complex Pre budding complex forming for soluble proteins | H2O[endoplasmic reticulum] + GTP [endoplasmic reticulum] + KLMA_10516_M8 [endoplasmic reticulum] -> H+[endoplasmic reticulum] + GDP [endoplasmic reticulum] + phosphate [endoplasmic reticulum] + KLMA_10516_M8_COP_coated [endoplasmic reticulum] | several | - | - | -
KLMA_10516_M8_COPII_common_ERGLA_Sec12p_Sar1p_Sec23p_Sec24p_Erv29p COPII formation | KLMA_10516_M8_COP_coated [endoplasmic reticulum] -> KLMA 10516 M8 COP coated [cytoplasm] | several | - | - | -
KLMA_10516_M8_COPII_common_ERGLA_Ypt1p_Uso1p_bug1p_Bet3p_Bet5p_Trs20p_Trs23p_Trs31p_Trs33p COPII fusion | H2O [cytoplasm] + GTP [cytoplasm] + KLMA 10516 M8 COP coated [cytoplasm] -> H+ [cytoplasm] + phosphate [cytoplasm] + GDP [cytoplasm] + KLMA 10516 M8[Golgi] [Golgi] | several | - | - | -
KLMA 10516 M9 ERAD misfold sec Kar2p complex | 10 H2O[endoplasmic reticulum] + 10 ATP [endoplasmic reticulum] + KLMA_10516_M9 [endoplasmic reticulum] -> 10 H+[endoplasmic reticulum] + 10 phosphate [endoplasmic reticulum] + 10 ADP [endoplasmic reticulum] + KLMA_10516_M9_misf [endoplasmic reticulum] | several | - | - | -
KLMA_10518_OG_M1_ERNG_NG_OSTC_complex ER N-glycosylation | 12 Glucose(3)Mannose(9)GlucoseNAc(2)-PP-dolichol [endoplasmic reticulum] + KLMA_10518_OG_M1 [endoplasmic reticulum] -> 12 dolichyl phosphate[endoplasmic reticulum] + KLMA_10518_OG_M1_G3M9 [endoplasmic reticulum] | several | - | - | -
KLMA_10518_OG_M1_ERNG_FLI_NG_Cwh41p_complex ER Glycan trimming I | 12 H2O[endoplasmic reticulum] + KLMA_10518_OG_M1_G3M9 [endoplasmic reticulum] -> 12 D-glucose[endoplasmic reticulum] + KLMA_10518_OG_M1_G2M9 [endoplasmic reticulum] | several | - | - | -
KLMA_10518_OG_M1_ERNG_FLII_NG_Rot2p_complex ER Glycan trimming II | 12 H2O[endoplasmic reticulum] + KLMA_10518_OG_M1_G2M9 [endoplasmic reticulum] -> 12 D-glucose[endoplasmic reticulum] + KLMA_10518_OG_M1_G1M9 [endoplasmic reticulum] | several | - | - | -
KLMA_10518_OG_M1_ERNG_FLIII_NG_Rot2p_complex ER Glycan trimming III | 12 H2O[endoplasmic reticulum] + KLMA_10518_OG_M1_G1M9 [endoplasmic reticulum] -> 12 D-glucose[endoplasmic reticulum] + KLMA_10518_OG_M1_M9 [endoplasmic reticulum] | several | - | - | -
KLMA_10518_OG_M1_ERNG_FLIV_NG_Mns1p_complex ER demanosylation I | 12 H2O[endoplasmic reticulum] + KLMA_10518_OG_M1_M9 [endoplasmic reticulum] -> 12 D-mannose [endoplasmic reticulum] + KLMA_10518_OG_M1_M8 [endoplasmic reticulum] | several | - | - | -
KLMA_10518_OG_M1_M8_s_COPII_normal_ERGL1A_sec_Sec12p_Sar1p_Sec23p_Sec24p_Erv29p_Bet1p_Bos1p_complex Pre budding complex forming for soluble proteins | H2O[endoplasmic reticulum] + GTP [endoplasmic reticulum] + KLMA_10518_OG_M1_M8 [endoplasmic reticulum] -> H+[endoplasmic reticulum] + GDP [endoplasmic reticulum] + phosphate [endoplasmic reticulum] + KLMA_10518_OG_M1_M8_COP_coated [endoplasmic reticulum] | several | - | - | -
KLMA_10518_OG_M1_M8_COPII_common_ERGLA_Sec12p_Sar1p_Sec23p_Sec24p_Erv29p COPII formation | KLMA_10518_OG_M1_M8_COP_coated [endoplasmic reticulum] -> KLMA 10518 OG M1 M8 COP coated [cytoplasm] | several | - | - | -
KLMA_10518_OG_M1_M8_COPII_common_ERGLA_Ypt1p_Uso1p_bug1p_Bet3p_Bet5p_Trs20p_Trs23p_Trs31p_Trs33p COPII fusion | H2O [cytoplasm] + GTP [cytoplasm] + KLMA 10518 OG M1 M8 COP coated [cytoplasm] -> H+ [cytoplasm] + phosphate [cytoplasm] + GDP [cytoplasm] + KLMA 10518 OG M1 M8[Golgi] [Golgi] | several | - | - | -
KLMA 10518 OG M1 M9 ERAD misfold sec Kar2p complex | 14 H2O[endoplasmic reticulum] + 14 ATP [endoplasmic reticulum] + KLMA_10518_OG_M1_M9 [endoplasmic reticulum] -> 14 H+[endoplasmic reticulum] + 14 phosphate [endoplasmic reticulum] + 14 ADP [endoplasmic reticulum] + KLMA_10518_OG_M1_M9_misf [endoplasmic reticulum] | several | - | - | -
KLMA_10527_OG_M1_ERNG_NG_OSTC_complex ER N-glycosylation | Glucose(3)Mannose(9)GlucoseNAc(2)-PP-dolichol [endoplasmic reticulum] + KLMA_10527_OG_M1 [endoplasmic reticulum] -> dolichyl phosphate[endoplasmic reticulum] + KLMA_10527_OG_M1_G3M9 [endoplasmic reticulum] | several | - | - | -
KLMA_10527_OG_M1_ERNG_FLI_NG_Cwh41p_complex ER Glycan trimming I | H2O[endoplasmic reticulum] + KLMA_10527_OG_M1_G3M9 [endoplasmic reticulum] -> D-glucose[endoplasmic reticulum] + KLMA_10527_OG_M1_G2M9 [endoplasmic reticulum] | several | - | - | -
KLMA_10527_OG_M1_ERNG_FLII_NG_Rot2p_complex ER Glycan trimming II | H2O[endoplasmic reticulum] + KLMA_10527_OG_M1_G2M9 [endoplasmic reticulum] -> D-glucose[endoplasmic reticulum] + KLMA_10527_OG_M1_G1M9 [endoplasmic reticulum] | several | - | - | -
KLMA_10527_OG_M1_ERNG_FLIII_NG_Rot2p_complex ER Glycan trimming III | H2O[endoplasmic reticulum] + KLMA_10527_OG_M1_G1M9 [endoplasmic reticulum] -> D-glucose[endoplasmic reticulum] + KLMA_10527_OG_M1_M9 [endoplasmic reticulum] | several | - | - | -
KLMA_10527_OG_M1_ERNG_FLIV_NG_Mns1p_complex ER demanosylation I | H2O[endoplasmic reticulum] + KLMA_10527_OG_M1_M9 [endoplasmic reticulum] -> D-mannose [endoplasmic reticulum] + KLMA_10527_OG_M1_M8 [endoplasmic reticulum] | several | - | - | -
KLMA_10527_OG_M1_M8_COPII_TransM_ERGL1B_sec_Sec12p_Sar1p_Sec23p_Sec24p_Bet1p_Bos1p_complex Pre budding complex forming for soluble proteins | H2O[endoplasmic reticulum] + GTP [endoplasmic reticulum] + KLMA_10527_OG_M1_M8 [endoplasmic reticulum] -> H+[endoplasmic reticulum] + GDP [endoplasmic reticulum] + phosphate [endoplasmic reticulum] + KLMA_10527_OG_M1_M8_COP_coated [endoplasmic reticulum] | several | - | - | -
KLMA_10527_OG_M1_M8_COPII_common_ERGLA_Sec12p_Sar1p_Sec23p_Sec24p_Erv29p COPII formation | KLMA_10527_OG_M1_M8_COP_coated [endoplasmic reticulum] -> KLMA 10527 OG M1 M8 COP coated [cytoplasm] | several | - | - | -
KLMA_10527_OG_M1_M8_COPII_common_ERGLA_Ypt1p_Uso1p_bug1p_Bet3p_Bet5p_Trs20p_Trs23p_Trs31p_Trs33p COPII fusion | H2O [cytoplasm] + GTP [cytoplasm] + KLMA 10527 OG M1 M8 COP coated [cytoplasm] -> H+ [cytoplasm] + phosphate [cytoplasm] + GDP [cytoplasm] + KLMA 10527 OG M1 M8[Golgi] [Golgi] | several | - | - | -
KLMA 10527 OG M1 M9 ERAD misfold sec Kar2p complex | 9 H2O[endoplasmic reticulum] + 9 ATP [endoplasmic reticulum] + KLMA_10527_OG_M1_M9 [endoplasmic reticulum] -> 9 H+[endoplasmic reticulum] + 9 phosphate [endoplasmic reticulum] + 9 ADP [endoplasmic reticulum] + KLMA_10527_OG_M1_M9_misf [endoplasmic reticulum] | several | - | - | -
KLMA_10545_ERNG_NG_OSTC_complex ER N-glycosylation | Glucose(3)Mannose(9)GlucoseNAc(2)-PP-dolichol [endoplasmic reticulum] + KLMA_10545 [endoplasmic reticulum] -> dolichyl phosphate[endoplasmic reticulum] + KLMA_10545_G3M9 [endoplasmic reticulum] | several | - | - | -
KLMA_10545_ERNG_FLI_NG_Cwh41p_complex ER Glycan trimming I | H2O[endoplasmic reticulum] + KLMA_10545_G3M9 [endoplasmic reticulum] -> D-glucose[endoplasmic reticulum] + KLMA_10545_G2M9 [endoplasmic reticulum] | several | - | - | -
KLMA_10545_ERNG_FLII_NG_Rot2p_complex ER Glycan trimming II | H2O[endoplasmic reticulum] + KLMA_10545_G2M9 [endoplasmic reticulum] -> D-glucose[endoplasmic reticulum] + KLMA_10545_G1M9 [endoplasmic reticulum] | several | - | - | -
KLMA_10545_ERNG_FLIII_NG_Rot2p_complex ER Glycan trimming III | H2O[endoplasmic reticulum] + KLMA_10545_G1M9 [endoplasmic reticulum] -> D-glucose[endoplasmic reticulum] + KLMA_10545_M9 [endoplasmic reticulum] | several | - | - | -
KLMA_10545_ERNG_FLIV_NG_Mns1p_complex ER demanosylation I | H2O[endoplasmic reticulum] + KLMA_10545_M9 [endoplasmic reticulum] -> D-mannose [endoplasmic reticulum] + KLMA_10545_M8 [endoplasmic reticulum] | several | - | - | -
KLMA_10545_M8_COPII_TransM_ERGL1B_sec_Sec12p_Sar1p_Sec23p_Sec24p_Bet1p_Bos1p_complex Pre budding complex forming for soluble proteins | H2O[endoplasmic reticulum] + GTP [endoplasmic reticulum] + KLMA_10545_M8 [endoplasmic reticulum] -> H+[endoplasmic reticulum] + GDP [endoplasmic reticulum] + phosphate [endoplasmic reticulum] + KLMA_10545_M8_COP_coated [endoplasmic reticulum] | several | - | - | -
KLMA_10545_M8_COPII_common_ERGLA_Sec12p_Sar1p_Sec23p_Sec24p_Erv29p COPII formation | KLMA_10545_M8_COP_coated [endoplasmic reticulum] -> KLMA 10545 M8 COP coated [cytoplasm] | several | - | - | -
KLMA_10545_M8_COPII_common_ERGLA_Ypt1p_Uso1p_bug1p_Bet3p_Bet5p_Trs20p_Trs23p_Trs31p_Trs33p COPII fusion | H2O [cytoplasm] + GTP [cytoplasm] + KLMA 10545 M8 COP coated [cytoplasm] -> H+ [cytoplasm] + phosphate [cytoplasm] + GDP [cytoplasm] + KLMA 10545 M8[Golgi] [Golgi] | several | - | - | -
KLMA 10545 M9 ERAD misfold sec Kar2p complex | 14 H2O[endoplasmic reticulum] + 14 ATP [endoplasmic reticulum] + KLMA_10545_M9 [endoplasmic reticulum] -> 14 H+[endoplasmic reticulum] + 14 phosphate [endoplasmic reticulum] + 14 ADP [endoplasmic reticulum] + KLMA_10545_M9_misf [endoplasmic reticulum] | several | - | - | -
KLMA_10546_ERNG_NG_OSTC_complex ER N-glycosylation | 2 Glucose(3)Mannose(9)GlucoseNAc(2)-PP-dolichol [endoplasmic reticulum] + KLMA_10546 [endoplasmic reticulum] -> 2 dolichyl phosphate[endoplasmic reticulum] + KLMA_10546_G3M9 [endoplasmic reticulum] | several | - | - | -
KLMA_10546_ERNG_FLI_NG_Cwh41p_complex ER Glycan trimming I | 2 H2O[endoplasmic reticulum] + KLMA_10546_G3M9 [endoplasmic reticulum] -> 2 D-glucose[endoplasmic reticulum] + KLMA_10546_G2M9 [endoplasmic reticulum] | several | - | - | -
KLMA_10546_ERNG_FLII_NG_Rot2p_complex ER Glycan trimming II | 2 H2O[endoplasmic reticulum] + KLMA_10546_G2M9 [endoplasmic reticulum] -> 2 D-glucose[endoplasmic reticulum] + KLMA_10546_G1M9 [endoplasmic reticulum] | several | - | - | -
KLMA_10546_ERNG_FLIII_NG_Rot2p_complex ER Glycan trimming III | 2 H2O[endoplasmic reticulum] + KLMA_10546_G1M9 [endoplasmic reticulum] -> 2 D-glucose[endoplasmic reticulum] + KLMA_10546_M9 [endoplasmic reticulum] | several | - | - | -
KLMA_10546_ERNG_FLIV_NG_Mns1p_complex ER demanosylation I | 2 H2O[endoplasmic reticulum] + KLMA_10546_M9 [endoplasmic reticulum] -> 2 D-mannose [endoplasmic reticulum] + KLMA_10546_M8 [endoplasmic reticulum] | several | - | - | -
KLMA_10546_M8_COPII_TransM_ERGL1B_sec_Sec12p_Sar1p_Sec23p_Sec24p_Bet1p_Bos1p_complex Pre budding complex forming for soluble proteins | H2O[endoplasmic reticulum] + GTP [endoplasmic reticulum] + KLMA_10546_M8 [endoplasmic reticulum] -> H+[endoplasmic reticulum] + GDP [endoplasmic reticulum] + phosphate [endoplasmic reticulum] + KLMA_10546_M8_COP_coated [endoplasmic reticulum] | several | - | - | -
KLMA_10546_M8_COPII_common_ERGLA_Sec12p_Sar1p_Sec23p_Sec24p_Erv29p COPII formation | KLMA_10546_M8_COP_coated [endoplasmic reticulum] -> KLMA 10546 M8 COP coated [cytoplasm] | several | - | - | -
KLMA_10546_M8_COPII_common_ERGLA_Ypt1p_Uso1p_bug1p_Bet3p_Bet5p_Trs20p_Trs23p_Trs31p_Trs33p COPII fusion | H2O [cytoplasm] + GTP [cytoplasm] + KLMA 10546 M8 COP coated [cytoplasm] -> H+ [cytoplasm] + phosphate [cytoplasm] + GDP [cytoplasm] + KLMA 10546 M8[Golgi] [Golgi] | several | - | - | -
KLMA 10546 M9 ERAD misfold sec Kar2p complex | 14 H2O[endoplasmic reticulum] + 14 ATP [endoplasmic reticulum] + KLMA_10546_M9 [endoplasmic reticulum] -> 14 H+[endoplasmic reticulum] + 14 phosphate [endoplasmic reticulum] + 14 ADP [endoplasmic reticulum] + KLMA_10546_M9_misf [endoplasmic reticulum] | several | - | - | -
KLMA_10547_OG_M1_ERNG_NG_OSTC_complex ER N-glycosylation | Glucose(3)Mannose(9)GlucoseNAc(2)-PP-dolichol [endoplasmic reticulum] + KLMA_10547_OG_M1 [endoplasmic reticulum] -> dolichyl phosphate[endoplasmic reticulum] + KLMA_10547_OG_M1_G3M9 [endoplasmic reticulum] | several | - | - | -
KLMA_10547_OG_M1_ERNG_FLI_NG_Cwh41p_complex ER Glycan trimming I | H2O[endoplasmic reticulum] + KLMA_10547_OG_M1_G3M9 [endoplasmic reticulum] -> D-glucose[endoplasmic reticulum] + KLMA_10547_OG_M1_G2M9 [endoplasmic reticulum] | several | - | - | -
KLMA_10547_OG_M1_ERNG_FLII_NG_Rot2p_complex ER Glycan trimming II | H2O[endoplasmic reticulum] + KLMA_10547_OG_M1_G2M9 [endoplasmic reticulum] -> D-glucose[endoplasmic reticulum] + KLMA_10547_OG_M1_G1M9 [endoplasmic reticulum] | several | - | - | -
KLMA_10547_OG_M1_ERNG_FLIII_NG_Rot2p_complex ER Glycan trimming III | H2O[endoplasmic reticulum] + KLMA_10547_OG_M1_G1M9 [endoplasmic reticulum] -> D-glucose[endoplasmic reticulum] + KLMA_10547_OG_M1_M9 [endoplasmic reticulum] | several | - | - | -
KLMA_10547_OG_M1_ERNG_FLIV_NG_Mns1p_complex ER demanosylation I | H2O[endoplasmic reticulum] + KLMA_10547_OG_M1_M9 [endoplasmic reticulum] -> D-mannose [endoplasmic reticulum] + KLMA_10547_OG_M1_M8 [endoplasmic reticulum] | several | - | - | -
KLMA_10547_OG_M1_M8_COPII_TransM_ERGL1B_sec_Sec12p_Sar1p_Sec23p_Sec24p_Bet1p_Bos1p_complex Pre budding complex forming for soluble proteins | H2O[endoplasmic reticulum] + GTP [endoplasmic reticulum] + KLMA_10547_OG_M1_M8 [endoplasmic reticulum] -> H+[endoplasmic reticulum] + GDP [endoplasmic reticulum] + phosphate [endoplasmic reticulum] + KLMA_10547_OG_M1_M8_COP_coated [endoplasmic reticulum] | several | - | - | -
KLMA_10547_OG_M1_M8_COPII_common_ERGLA_Sec12p_Sar1p_Sec23p_Sec24p_Erv29p COPII formation | KLMA_10547_OG_M1_M8_COP_coated [endoplasmic reticulum] -> KLMA 10547 OG M1 M8 COP coated [cytoplasm] | several | - | - | -
KLMA_10547_OG_M1_M8_COPII_common_ERGLA_Ypt1p_Uso1p_bug1p_Bet3p_Bet5p_Trs20p_Trs23p_Trs31p_Trs33p COPII fusion | H2O [cytoplasm] + GTP [cytoplasm] + KLMA 10547 OG M1 M8 COP coated [cytoplasm] -> H+ [cytoplasm] + phosphate [cytoplasm] + GDP [cytoplasm] + KLMA 10547 OG M1 M8[Golgi] [Golgi] | several | - | - | -
KLMA 10547 OG M1 M9 ERAD misfold sec Kar2p complex | 14 H2O[endoplasmic reticulum] + 14 ATP [endoplasmic reticulum] + KLMA_10547_OG_M1_M9 [endoplasmic reticulum] -> 14 H+[endoplasmic reticulum] + 14 phosphate [endoplasmic reticulum] + 14 ADP [endoplasmic reticulum] + KLMA_10547_OG_M1_M9_misf [endoplasmic reticulum] | several | - | - | -
KLMA_10559_OG_M1_ERNG_NG_OSTC_complex ER N-glycosylation | 5 Glucose(3)Mannose(9)GlucoseNAc(2)-PP-dolichol [endoplasmic reticulum] + KLMA_10559_OG_M1 [endoplasmic reticulum] -> 5 dolichyl phosphate[endoplasmic reticulum] + KLMA_10559_OG_M1_G3M9 [endoplasmic reticulum] | several | - | - | -
KLMA_10559_OG_M1_ERNG_FLI_NG_Cwh41p_complex ER Glycan trimming I | 5 H2O[endoplasmic reticulum] + KLMA_10559_OG_M1_G3M9 [endoplasmic reticulum] -> 5 D-glucose[endoplasmic reticulum] + KLMA_10559_OG_M1_G2M9 [endoplasmic reticulum] | several | - | - | -
KLMA_10559_OG_M1_ERNG_FLII_NG_Rot2p_complex ER Glycan trimming II | 5 H2O[endoplasmic reticulum] + KLMA_10559_OG_M1_G2M9 [endoplasmic reticulum] -> 5 D-glucose[endoplasmic reticulum] + KLMA_10559_OG_M1_G1M9 [endoplasmic reticulum] | several | - | - | -
KLMA_10559_OG_M1_ERNG_FLIII_NG_Rot2p_complex ER Glycan trimming III | 5 H2O[endoplasmic reticulum] + KLMA_10559_OG_M1_G1M9 [endoplasmic reticulum] -> 5 D-glucose[endoplasmic reticulum] + KLMA_10559_OG_M1_M9 [endoplasmic reticulum] | several | - | - | -
KLMA_10559_OG_M1_ERNG_FLIV_NG_Mns1p_complex ER demanosylation I | 5 H2O[endoplasmic reticulum] + KLMA_10559_OG_M1_M9 [endoplasmic reticulum] -> 5 D-mannose [endoplasmic reticulum] + KLMA_10559_OG_M1_M8 [endoplasmic reticulum] | several | - | - | -
KLMA_10559_OG_M1_M8_COPII_TransM_ERGL1B_sec_Sec12p_Sar1p_Sec23p_Sec24p_Bet1p_Bos1p_complex Pre budding complex forming for soluble proteins | H2O[endoplasmic reticulum] + GTP [endoplasmic reticulum] + KLMA_10559_OG_M1_M8 [endoplasmic reticulum] -> H+[endoplasmic reticulum] + GDP [endoplasmic reticulum] + phosphate [endoplasmic reticulum] + KLMA_10559_OG_M1_M8_COP_coated [endoplasmic reticulum] | several | - | - | -
KLMA_10559_OG_M1_M8_COPII_common_ERGLA_Sec12p_Sar1p_Sec23p_Sec24p_Erv29p COPII formation | KLMA_10559_OG_M1_M8_COP_coated [endoplasmic reticulum] -> KLMA 10559 OG M1 M8 COP coated [cytoplasm] | several | - | - | -
KLMA_10559_OG_M1_M8_COPII_common_ERGLA_Ypt1p_Uso1p_bug1p_Bet3p_Bet5p_Trs20p_Trs23p_Trs31p_Trs33p COPII fusion | H2O [cytoplasm] + GTP [cytoplasm] + KLMA 10559 OG M1 M8 COP coated [cytoplasm] -> H+ [cytoplasm] + phosphate [cytoplasm] + GDP [cytoplasm] + KLMA 10559 OG M1 M8[Golgi] [Golgi] | several | - | - | -
KLMA 10559 OG M1 M9 ERAD misfold sec Kar2p complex | 16 H2O[endoplasmic reticulum] + 16 ATP [endoplasmic reticulum] + KLMA_10559_OG_M1_M9 [endoplasmic reticulum] -> 16 H+[endoplasmic reticulum] + 16 phosphate [endoplasmic reticulum] + 16 ADP [endoplasmic reticulum] + KLMA_10559_OG_M1_M9_misf [endoplasmic reticulum] | several | - | - | -
KLMA_10599_OG_M1_ERNG_NG_OSTC_complex ER N-glycosylation | 3 Glucose(3)Mannose(9)GlucoseNAc(2)-PP-dolichol [endoplasmic reticulum] + KLMA_10599_OG_M1 [endoplasmic reticulum] -> 3 dolichyl phosphate[endoplasmic reticulum] + KLMA_10599_OG_M1_G3M9 [endoplasmic reticulum] | several | - | - | -
KLMA_10599_OG_M1_ERNG_FLI_NG_Cwh41p_complex ER Glycan trimming I | 3 H2O[endoplasmic reticulum] + KLMA_10599_OG_M1_G3M9 [endoplasmic reticulum] -> 3 D-glucose[endoplasmic reticulum] + KLMA_10599_OG_M1_G2M9 [endoplasmic reticulum] | several | - | - | -
KLMA_10599_OG_M1_ERNG_FLII_NG_Rot2p_complex ER Glycan trimming II | 3 H2O[endoplasmic reticulum] + KLMA_10599_OG_M1_G2M9 [endoplasmic reticulum] -> 3 D-glucose[endoplasmic reticulum] + KLMA_10599_OG_M1_G1M9 [endoplasmic reticulum] | several | - | - | -
KLMA_10599_OG_M1_ERNG_FLIII_NG_Rot2p_complex ER Glycan trimming III | 3 H2O[endoplasmic reticulum] + KLMA_10599_OG_M1_G1M9 [endoplasmic reticulum] -> 3 D-glucose[endoplasmic reticulum] + KLMA_10599_OG_M1_M9 [endoplasmic reticulum] | several | - | - | -
KLMA_10599_OG_M1_ERNG_FLIV_NG_Mns1p_complex ER demanosylation I | 3 H2O[endoplasmic reticulum] + KLMA_10599_OG_M1_M9 [endoplasmic reticulum] -> 3 D-mannose [endoplasmic reticulum] + KLMA_10599_OG_M1_M8 [endoplasmic reticulum] | several | - | - | -
KLMA_10599_OG_M1_M8_COPII_TransM_ERGL1B_sec_Sec12p_Sar1p_Sec23p_Sec24p_Bet1p_Bos1p_complex Pre budding complex forming for soluble proteins | H2O[endoplasmic reticulum] + GTP [endoplasmic reticulum] + KLMA_10599_OG_M1_M8 [endoplasmic reticulum] -> H+[endoplasmic reticulum] + GDP [endoplasmic reticulum] + phosphate [endoplasmic reticulum] + KLMA_10599_OG_M1_M8_COP_coated [endoplasmic reticulum] | several | - | - | -
KLMA_10599_OG_M1_M8_COPII_common_ERGLA_Sec12p_Sar1p_Sec23p_Sec24p_Erv29p COPII formation | KLMA_10599_OG_M1_M8_COP_coated [endoplasmic reticulum] -> KLMA 10599 OG M1 M8 COP coated [cytoplasm] | several | - | - | -
KLMA_10599_OG_M1_M8_COPII_common_ERGLA_Ypt1p_Uso1p_bug1p_Bet3p_Bet5p_Trs20p_Trs23p_Trs31p_Trs33p COPII fusion | H2O [cytoplasm] + GTP [cytoplasm] + KLMA 10599 OG M1 M8 COP coated [cytoplasm] -> H+ [cytoplasm] + phosphate [cytoplasm] + GDP [cytoplasm] + KLMA 10599 OG M1 M8[Golgi] [Golgi] | several | - | - | -
KLMA 10599 OG M1 M9 ERAD misfold sec Kar2p complex | 14 H2O[endoplasmic reticulum] + 14 ATP [endoplasmic reticulum] + KLMA_10599_OG_M1_M9 [endoplasmic reticulum] -> 14 H+[endoplasmic reticulum] + 14 phosphate [endoplasmic reticulum] + 14 ADP [endoplasmic reticulum] + KLMA_10599_OG_M1_M9_misf [endoplasmic reticulum] | several | - | - | -
KLMA_10635_ERNG_NG_OSTC_complex ER N-glycosylation | 3 Glucose(3)Mannose(9)GlucoseNAc(2)-PP-dolichol [endoplasmic reticulum] + KLMA_10635 [endoplasmic reticulum] -> 3 dolichyl phosphate[endoplasmic reticulum] + KLMA_10635_G3M9 [endoplasmic reticulum] | several | - | - | -
KLMA_10635_ERNG_FLI_NG_Cwh41p_complex ER Glycan trimming I | 3 H2O[endoplasmic reticulum] + KLMA_10635_G3M9 [endoplasmic reticulum] -> 3 D-glucose[endoplasmic reticulum] + KLMA_10635_G2M9 [endoplasmic reticulum] | several | - | - | -
KLMA_10635_ERNG_FLII_NG_Rot2p_complex ER Glycan trimming II | 3 H2O[endoplasmic reticulum] + KLMA_10635_G2M9 [endoplasmic reticulum] -> 3 D-glucose[endoplasmic reticulum] + KLMA_10635_G1M9 [endoplasmic reticulum] | several | - | - | -
KLMA_10635_ERNG_FLIII_NG_Rot2p_complex ER Glycan trimming III | 3 H2O[endoplasmic reticulum] + KLMA_10635_G1M9 [endoplasmic reticulum] -> 3 D-glucose[endoplasmic reticulum] + KLMA_10635_M9 [endoplasmic reticulum] | several | - | - | -
KLMA_10635_ERNG_FLIV_NG_Mns1p_complex ER demanosylation I | 3 H2O[endoplasmic reticulum] + KLMA_10635_M9 [endoplasmic reticulum] -> 3 D-mannose [endoplasmic reticulum] + KLMA_10635_M8 [endoplasmic reticulum] | several | - | - | -
KLMA_10635_M8_COPII_TransM_ERGL1B_sec_Sec12p_Sar1p_Sec23p_Sec24p_Bet1p_Bos1p_complex Pre budding complex forming for soluble proteins | H2O[endoplasmic reticulum] + GTP [endoplasmic reticulum] + KLMA_10635_M8 [endoplasmic reticulum] -> H+[endoplasmic reticulum] + GDP [endoplasmic reticulum] + phosphate [endoplasmic reticulum] + KLMA_10635_M8_COP_coated [endoplasmic reticulum] | several | - | - | -
KLMA_10635_M8_COPII_common_ERGLA_Sec12p_Sar1p_Sec23p_Sec24p_Erv29p COPII formation | KLMA_10635_M8_COP_coated [endoplasmic reticulum] -> KLMA 10635 M8 COP coated [cytoplasm] | several | - | - | -
KLMA_10635_M8_COPII_common_ERGLA_Ypt1p_Uso1p_bug1p_Bet3p_Bet5p_Trs20p_Trs23p_Trs31p_Trs33p COPII fusion | H2O [cytoplasm] + GTP [cytoplasm] + KLMA 10635 M8 COP coated [cytoplasm] -> H+ [cytoplasm] + phosphate [cytoplasm] + GDP [cytoplasm] + KLMA 10635 M8[Golgi] [Golgi] | several | - | - | -
KLMA 10635 M9 ERAD misfold sec Kar2p complex | 14 H2O[endoplasmic reticulum] + 14 ATP [endoplasmic reticulum] + KLMA_10635_M9 [endoplasmic reticulum] -> 14 H+[endoplasmic reticulum] + 14 phosphate [endoplasmic reticulum] + 14 ADP [endoplasmic reticulum] + KLMA_10635_M9_misf [endoplasmic reticulum] | several | - | - | -
KLMA_10649_ERNG_NG_OSTC_complex ER N-glycosylation | 6 Glucose(3)Mannose(9)GlucoseNAc(2)-PP-dolichol [endoplasmic reticulum] + KLMA_10649 [endoplasmic reticulum] -> 6 dolichyl phosphate[endoplasmic reticulum] + KLMA_10649_G3M9 [endoplasmic reticulum] | several | - | - | -
KLMA_10649_ERNG_FLI_NG_Cwh41p_complex ER Glycan trimming I | 6 H2O[endoplasmic reticulum] + KLMA_10649_G3M9 [endoplasmic reticulum] -> 6 D-glucose[endoplasmic reticulum] + KLMA_10649_G2M9 [endoplasmic reticulum] | several | - | - | -
KLMA_10649_ERNG_FLII_NG_Rot2p_complex ER Glycan trimming II | 6 H2O[endoplasmic reticulum] + KLMA_10649_G2M9 [endoplasmic reticulum] -> 6 D-glucose[endoplasmic reticulum] + KLMA_10649_G1M9 [endoplasmic reticulum] | several | - | - | -
KLMA_10649_ERNG_FLIII_NG_Rot2p_complex ER Glycan trimming III | 6 H2O[endoplasmic reticulum] + KLMA_10649_G1M9 [endoplasmic reticulum] -> 6 D-glucose[endoplasmic reticulum] + KLMA_10649_M9 [endoplasmic reticulum] | several | - | - | -
KLMA_10649_ERNG_FLIV_NG_Mns1p_complex ER demanosylation I | 6 H2O[endoplasmic reticulum] + KLMA_10649_M9 [endoplasmic reticulum] -> 6 D-mannose [endoplasmic reticulum] + KLMA_10649_M8 [endoplasmic reticulum] | several | - | - | -
KLMA_10649_M8_COPII_TransM_ERGL1B_sec_Sec12p_Sar1p_Sec23p_Sec24p_Bet1p_Bos1p_complex Pre budding complex forming for soluble proteins | H2O[endoplasmic reticulum] + GTP [endoplasmic reticulum] + KLMA_10649_M8 [endoplasmic reticulum] -> H+[endoplasmic reticulum] + GDP [endoplasmic reticulum] + phosphate [endoplasmic reticulum] + KLMA_10649_M8_COP_coated [endoplasmic reticulum] | several | - | - | -
KLMA_10649_M8_COPII_common_ERGLA_Sec12p_Sar1p_Sec23p_Sec24p_Erv29p COPII formation | KLMA_10649_M8_COP_coated [endoplasmic reticulum] -> KLMA 10649 M8 COP coated [cytoplasm] | several | - | - | -
KLMA_10649_M8_COPII_common_ERGLA_Ypt1p_Uso1p_bug1p_Bet3p_Bet5p_Trs20p_Trs23p_Trs31p_Trs33p COPII fusion | H2O [cytoplasm] + GTP [cytoplasm] + KLMA 10649 M8 COP coated [cytoplasm] -> H+ [cytoplasm] + phosphate [cytoplasm] + GDP [cytoplasm] + KLMA 10649 M8[Golgi] [Golgi] | several | - | - | -
KLMA 10649 M9 ERAD misfold sec Kar2p complex | 14 H2O[endoplasmic reticulum] + 14 ATP [endoplasmic reticulum] + KLMA_10649_M9 [endoplasmic reticulum] -> 14 H+[endoplasmic reticulum] + 14 phosphate [endoplasmic reticulum] + 14 ADP [endoplasmic reticulum] + KLMA_10649_M9_misf [endoplasmic reticulum] | several | - | - | -
KLMA_10656_ERNG_NG_OSTC_complex ER N-glycosylation | 9 Glucose(3)Mannose(9)GlucoseNAc(2)-PP-dolichol [endoplasmic reticulum] + KLMA_10656 [endoplasmic reticulum] -> 9 dolichyl phosphate[endoplasmic reticulum] + KLMA_10656_G3M9 [endoplasmic reticulum] | several | - | - | -
KLMA_10656_ERNG_FLI_NG_Cwh41p_complex ER Glycan trimming I | 9 H2O[endoplasmic reticulum] + KLMA_10656_G3M9 [endoplasmic reticulum] -> 9 D-glucose[endoplasmic reticulum] + KLMA_10656_G2M9 [endoplasmic reticulum] | several | - | - | -
KLMA_10656_ERNG_FLII_NG_Rot2p_complex ER Glycan trimming II | 9 H2O[endoplasmic reticulum] + KLMA_10656_G2M9 [endoplasmic reticulum] -> 9 D-glucose[endoplasmic reticulum] + KLMA_10656_G1M9 [endoplasmic reticulum] | several | - | - | -
KLMA_10656_ERNG_FLIII_NG_Rot2p_complex ER Glycan trimming III | 9 H2O[endoplasmic reticulum] + KLMA_10656_G1M9 [endoplasmic reticulum] -> 9 D-glucose[endoplasmic reticulum] + KLMA_10656_M9 [endoplasmic reticulum] | several | - | - | -
KLMA_10656_ERNG_FLIV_NG_Mns1p_complex ER demanosylation I | 9 H2O[endoplasmic reticulum] + KLMA_10656_M9 [endoplasmic reticulum] -> 9 D-mannose [endoplasmic reticulum] + KLMA_10656_M8 [endoplasmic reticulum] | several | - | - | -
KLMA_10656_M8_COPII_TransM_ERGL1B_sec_Sec12p_Sar1p_Sec23p_Sec24p_Bet1p_Bos1p_complex Pre budding complex forming for soluble proteins | H2O[endoplasmic reticulum] + GTP [endoplasmic reticulum] + KLMA_10656_M8 [endoplasmic reticulum] -> H+[endoplasmic reticulum] + GDP [endoplasmic reticulum] + phosphate [endoplasmic reticulum] + KLMA_10656_M8_COP_coated [endoplasmic reticulum] | several | - | - | -
KLMA_10656_M8_COPII_common_ERGLA_Sec12p_Sar1p_Sec23p_Sec24p_Erv29p COPII formation | KLMA_10656_M8_COP_coated [endoplasmic reticulum] -> KLMA 10656 M8 COP coated [cytoplasm] | several | - | - | -
KLMA_10656_M8_COPII_common_ERGLA_Ypt1p_Uso1p_bug1p_Bet3p_Bet5p_Trs20p_Trs23p_Trs31p_Trs33p COPII fusion | H2O [cytoplasm] + GTP [cytoplasm] + KLMA 10656 M8 COP coated [cytoplasm] -> H+ [cytoplasm] + phosphate [cytoplasm] + GDP [cytoplasm] + KLMA 10656 M8[Golgi] [Golgi] | several | - | - | -
KLMA 10656 M9 ERAD misfold sec Kar2p complex | 29 H2O[endoplasmic reticulum] + 29 ATP [endoplasmic reticulum] + KLMA_10656_M9 [endoplasmic reticulum] -> 29 H+[endoplasmic reticulum] + 29 phosphate [endoplasmic reticulum] + 29 ADP [endoplasmic reticulum] + KLMA_10656_M9_misf [endoplasmic reticulum] | several | - | - | -
KLMA_10658_OG_M1_ERNG_NG_OSTC_complex ER N-glycosylation | Glucose(3)Mannose(9)GlucoseNAc(2)-PP-dolichol [endoplasmic reticulum] + KLMA_10658_OG_M1 [endoplasmic reticulum] -> dolichyl phosphate[endoplasmic reticulum] + KLMA_10658_OG_M1_G3M9 [endoplasmic reticulum] | several | - | - | -

Subsystem: Transport